No description (dengxiao01/model_contorl): Cofactor and Prosthetic Group Biosynthesis
Organism: Chlamydia trachomatis D/UW-3/CX
10 reactions and 10 genes.
The model file names no subsystems; reactions are grouped by the subsystem or pathway that their identifiers have in BiGG, VMH, KEGG or MetaCyc, so a group may be only a fragment of its pathway.

- hydroxymethylbilane + 4 NH4(+) <-> 4 porphobilinogen + H2O in the generic compartment 1. mnxr100658 (EC 2.5.1.61, 4.3.1.8), encoded by hemC;CT_299. Rhea 13185, 13186; KEGG R00084; MetaNetX MNXR100658.
- H(+) + porphobilinogen + 2 H2O <-> 2 5-aminolevulinate in the generic compartment 1. mnxr103095 (EC 4.2.1.24), encoded by hemB;CT_633. Rhea 24064, 24065; KEGG R00036; MetaNetX MNXR103095.
- (S)-4-amino-5-oxopentanoate <-> 5-aminolevulinate in the generic compartment 1. mnxr99850 (EC 5.4.3.8), encoded by hemL;CT_210. Rhea 14265, 14266; KEGG R02272; MetaNetX MNXR99850.
- 4 CO2 + coproporphyrinogen III <-> 4 H(+) + uroporphyrinogen III in the generic compartment 1. mnxr105140 (EC 4.1.1.37), encoded by hemE;CT_747. Rhea 19865, 19866; KEGG R03197; MetaNetX MNXR105140.
- diphosphate + 7,8-dihydropteroate <-> 4-aminobenzoate + (7,8-dihydropterin-6-yl)methyl diphosphate in the generic compartment 1. mnxr151976 (EC 2.5.1.15), encoded by folKP;CT_613. Rhea 19949, 19950; KEGG R03067; MetaNetX MNXR151976.
- 4-CDP-2-C-methyl-D-erythritol 2-phosphate + H(+) + ADP <-> ATP + 4-CDP-2-C-methyl-D-erythritol in the generic compartment 1. mnxr153163 (EC 2.7.1.148), encoded by ispE;CT_804. Rhea 18437, 18438; KEGG R05634; MetaNetX MNXR153163.
- H(+) + 1-deoxy-D-xylulose 5-phosphate + NADPH <-> NADP(+) + 2-C-methyl-D-erythritol 4-phosphate in the generic compartment 1. mnxr153413 (EC 1.1.1.267), encoded by dxr;CT_071. Rhea 13717, 13718; KEGG R05688; MetaNetX MNXR153413.
- 5-amino-6-(5-phospho-D-ribitylamino)uracil + NADP(+) <-> 5-amino-6-(5-phospho-D-ribosylamino)uracil + H(+) + NADPH in the generic compartment 1. mnxr95898 (EC 1.1.1.193), encoded by ribD;CT_730. Rhea 17845, 17846; KEGG R03458; MetaNetX MNXR95898.
- 3'-dephospho-CoA + ATP <-> H(+) + ADP + CoA in the generic compartment 1. mnxr190944 (EC 2.7.1.24), encoded by coaE;CT_492. Rhea 18245, 18246; KEGG R00130; MetaNetX MNXR190944.
- protoporphyrin IX + Fe(2+) <-> 2 H(+) + heme b in the generic compartment 1. mnxr99471 (EC 4.99.1.1), encoded by hemH;CT_485. Rhea 22584, 22585; KEGG R00310; MetaNetX MNXR99471.

Genes: hemC;CT_299, hemB;CT_633, hemE;CT_747, folKP;CT_613, ispE;CT_804, dxr;CT_071, coaE;CT_492, ribD;CT_730, hemH;CT_485, hemL;CT_210